Cysteine and methionine metabolism in Brachyspira pilosicoli P43/6/78
Subsystem of KBase model GCF_000325665.1, a genome-scale metabolic model of Brachyspira pilosicoli P43/6/78. It holds 13 reactions and 12 genes.
The model file names no subsystems; reactions are grouped by the subsystem or pathway that their identifiers have in BiGG, VMH, KEGG or MetaCyc, so a group may be only a fragment of its pathway.

1. acetyl-CoA:L-serine O-acetyltransferase (rxn00423_c0), EC 2.3.1.30
   Acetyl-CoA + L-Serine → CoA + O-Acetyl-L-serine  (cytosol)
   Genes: BPP43_RS01730

2. O3-acetyl-L-serine:hydrogen-sulfide 2-amino-2-carboxyethyltransferase (rxn00649_c0), EC 2.5.1.47, 2.5.1.65
   H2S + O-Acetyl-L-serine → Acetate + L-Cysteine  (cytosol)
   Genes: BPP43_RS01725

3. Methylthioadenosine methylthioribohydrolase (rxn01021_c0), EC 3.2.2.16, 3.2.2.9
   H2O + 5-Methylthioadenosine ⇌ Adenine + 5-Methylthio-D-ribose  (cytosol)
   Genes: BPP43_RS04325 and BPP43_RS03885 and BPP43_RS03895

4. S-Adenosyl-L-homocysteine homocysteinylribohydrolase (rxn00143_c0), EC 3.2.2.9
   H2O + S-Adenosyl-homocysteine ⇌ Adenine + S-Ribosylhomocysteine  (cytosol)
   Genes: BPP43_RS04325 and BPP43_RS03885 and BPP43_RS03895

5. ATP:S5-methyl-5-thio-D-ribose 1-phosphotransferase (rxn02894_c0), EC 2.7.1.100
   ATP + 5-Methylthio-D-ribose ⇌ ADP + H+ + methylthioribose-1-phosphate  (cytosol)
   Genes: BPP43_RS03450

6. 5-Methylthio-5-deoxy-D-ribose-1-phosphate ketol-isomerase (rxn03057_c0), EC 5.3.1.23
   methylthioribose-1-phosphate ⇌ methylthioribulose-1-phosphate  (cytosol)
   Genes: BPP43_RS03935

7. O4-succinyl-L-homoserine:hydrogen sulfide S-(3-amino-3-carboxypropyl)transferase (rxn05957_c0), EC 2.5.1.-, 2.5.1.48
   H2S + O-Succinyl-L-homoserine → Succinate + Homocysteine  (cytosol)
   Genes: BPP43_RS06095

8. 5-Methyltetrahydrofolate:L-homocysteine S-methyltransferase (rxn00693_c0), EC 2.1.1.13
   Homocysteine + 5-Methyltetrahydrofolate ⇌ L-Methionine + Tetrahydrofolate  (cytosol)
   Genes: BPP43_RS01085 and BPP43_RS01080

9. ATP:L-methionine S-adenosyltransferase (rxn00126_c0), EC 2.5.1.6
   H2O + ATP + L-Methionine → Phosphate + PPi + S-Adenosyl-L-methionine + H+  (cytosol)
   Genes: BPP43_RS04315

10. Acetyl-CoA:L-homoserine O-acetyltransferase (rxn01303_c0), EC 2.3.1.31
   Acetyl-CoA + L-Homoserine → CoA + O-Acetyl-L-homoserine  (cytosol)
   Genes: BPP43_RS06090

11. O-acetyl-L-homoserine acetate-lyase (L-homocysteine forming) (rxn06078_c0)
   H2S2O3 + O-Acetyl-L-homoserine + trdrd → Acetate + H+ + Sulfite + Homocysteine + trdox  (cytosol)
   Genes: BPP43_RS06095

12. O-acetyl-L-homoserine:hydrogen sulfide S-(3-amino-3-carboxypropyl)transferase (rxn00952_c0), EC 2.5.1.49, 4.2.99.10
   H2S + O-Acetyl-L-homoserine → Acetate + Homocysteine  (cytosol)
   Genes: BPP43_RS06095

13. S-Adenosyl-L-homocysteine hydrolase (rxn00141_c0), EC 3.3.1.1
   H2O + S-Adenosyl-homocysteine → Homocysteine + Adenosine  (cytosol)